A KEGG organism pathway
Organism: Synechococcus sp. RCC307 (Prokaryotes > Bacteria > Cyanobacteriota > Synechococcus)
Genes are placed on KEGG's reference pathway by orthology. The organism may not use every step.

Reactions
  L-Glutamate => L-Glutamyl 5-phosphate. ATP + L-Glutamate <=> ADP + L-Glutamyl 5-phosphate (R00239, EC 2.7.2.11). Catalysed by glutamate 5-kinase: proB (SynRCC307_0999).
  L-Glutamyl 5-phosphate => L-Glutamate 5-semialdehyde. L-Glutamate 5-semialdehyde + Orthophosphate + NADP+ <=> L-Glutamyl 5-phosphate + NADPH + H+ (R03313, EC 1.2.1.41). Catalysed by glutamate-5-semialdehyde dehydrogenase: proA (SynRCC307_0926).

Name of this pathway: Carbapenem biosynthesis - Synechococcus sp. RCC307
KEGG pathway syr00332
Class: Metabolism > Biosynthesis of other secondary metabolites
